A KEGG organism pathway
Organism: Gibbsiella quercinecans (Prokaryotes > Bacteria > Enterobacteria > Gibbsiella)
Derived from the reference map by orthology, which does not show that the pathway is active here.

[Reaction sequence 1]
1) beta-D-Glucose 6-phosphate => D-Glucono-1,5-lactone 6-phosphate. beta-D-Glucose 6-phosphate + NADP+ <=> D-Glucono-1,5-lactone 6-phosphate + NADPH + H+ (R02736, EC 1.1.1.363, 1.1.1.49). Catalysed by glucose-6-phosphate 1-dehydrogenase: AWC35_00405. Alternatively: beta-D-Glucose 6-phosphate + NAD+ <=> D-Glucono-1,5-lactone 6-phosphate + NADH + H+ (R10907, EC 1.1.1.363, 1.1.1.388). Catalysed by glucose-6-phosphate 1-dehydrogenase: AWC35_00405; NAD+ dependent glucose-6-phosphate dehydrogenase: AWC35_10960.
2) D-Glucono-1,5-lactone 6-phosphate => 6-Phospho-D-gluconate. D-Glucono-1,5-lactone 6-phosphate + H2O <=> 6-Phospho-D-gluconate (R02035, EC 3.1.1.31). Catalysed by 6-phosphogluconolactonase: AWC35_05190, AWC35_14695.
3) 6-Phospho-D-gluconate => D-Ribulose 5-phosphate. 6-Phospho-D-gluconate + NADP+ <=> D-Ribulose 5-phosphate + CO2 + NADPH + H+ (R01528, EC 1.1.1.44). Catalysed by 6-phosphogluconate dehydrogenase: AWC35_04120. Alternatively: 6-Phospho-D-gluconate + NAD+ <=> D-Ribulose 5-phosphate + CO2 + NADH + H+ (R10221, EC 1.1.1.343). Catalysed by 6-phosphogluconate dehydrogenase: AWC35_04120.
4) D-Ribulose 5-phosphate <=> D-Xylulose 5-phosphate (R01529, EC 5.1.3.1). Catalysed by ribulose-phosphate 3-epimerase: AWC35_12855.
5) From the product of step 3: D-Ribulose 5-phosphate <=> D-Ribose 5-phosphate. D-Ribose 5-phosphate <=> D-Ribulose 5-phosphate (R01056, EC 5.3.1.6). Catalysed by ribose 5-phosphate isomerase A: AWC35_16160; ribose 5-phosphate isomerase B: AWC35_06880, AWC35_18670.
6) D-Ribose 5-phosphate + D-Xylulose 5-phosphate <=> Sedoheptulose 7-phosphate + D-Glyceraldehyde 3-phosphate. Sedoheptulose 7-phosphate + D-Glyceraldehyde 3-phosphate <=> D-Ribose 5-phosphate + D-Xylulose 5-phosphate (R01641, EC 2.2.1.1). Catalysed by transketolase: AWC35_02100, AWC35_02105, AWC35_16100, AWC35_18660, AWC35_18705, AWC35_19685, AWC35_19690.
7) Sedoheptulose 7-phosphate + D-Glyceraldehyde 3-phosphate <=> D-Erythrose 4-phosphate + D-Fructose 6-phosphate (R08575, EC 2.2.1.2). Catalysed by transaldolase: AWC35_08825, AWC35_12625, AWC35_18665, AWC35_18710.
8) D-Erythrose 4-phosphate + D-Xylulose 5-phosphate <=> D-Fructose 6-phosphate + D-Glyceraldehyde 3-phosphate. D-Fructose 6-phosphate + D-Glyceraldehyde 3-phosphate <=> D-Erythrose 4-phosphate + D-Xylulose 5-phosphate (R01067, EC 2.2.1.1). Catalysed by transketolase: AWC35_02100, AWC35_02105, AWC35_16100, AWC35_18660, AWC35_18705, AWC35_19685, AWC35_19690.
9) D-Fructose 6-phosphate <=> alpha-D-Glucose 6-phosphate. alpha-D-Glucose 6-phosphate <=> D-Fructose 6-phosphate (R13199, EC 5.3.1.9). Catalysed by glucose-6-phosphate isomerase: pgi (AWC35_13490).
10) alpha-D-Glucose 6-phosphate <=> beta-D-Glucose 6-phosphate (R02739, EC 5.3.1.9). Catalysed by glucose-6-phosphate isomerase: pgi.

[Reaction sequence 2]
1) alpha-D-Glucose => alpha-D-Glucose 6-phosphate. ATP + alpha-D-Glucose <=> ADP + alpha-D-Glucose 6-phosphate (R01786, EC 2.7.1.2). Catalysed by glucokinase: glk (AWC35_19155).
2) alpha-D-Glucose 6-phosphate <=> D-Fructose 6-phosphate. Reaction R13199 (pgi), as in step 9 of reaction sequence 1.
3) D-Fructose 6-phosphate => D-Fructose 1,6-bisphosphate. ATP + D-Fructose 6-phosphate <=> ADP + D-Fructose 1,6-bisphosphate (R00756, EC 2.7.1.11). Catalysed by 6-phosphofructokinase 1: AWC35_09530, AWC35_12090.
4) D-Fructose 1,6-bisphosphate <=> Glycerone phosphate + D-Glyceraldehyde 3-phosphate (R01068, EC 4.1.2.13). Catalysed by fructose-bisphosphate aldolase, class II: AWC35_01840, AWC35_14490, AWC35_14495, AWC35_14635, AWC35_16130; fructose-bisphosphate aldolase, class I: AWC35_18325.
5) Glycerone phosphate <=> D-Glyceraldehyde 3-phosphate. D-Glyceraldehyde 3-phosphate <=> Glycerone phosphate (R01015, EC 5.3.1.1). Catalysed by triosephosphate isomerase (TIM): AWC35_12100.
6) D-Glyceraldehyde 3-phosphate <=> 3-Phospho-D-glyceroyl phosphate. D-Glyceraldehyde 3-phosphate + Orthophosphate + NAD+ <=> 3-Phospho-D-glyceroyl phosphate + NADH + H+ (R01061, EC 1.2.1.12). Catalysed by glyceraldehyde 3-phosphate dehydrogenase (phosphorylating): AWC35_00150.
7) 3-Phospho-D-glyceroyl phosphate <=> 3-Phospho-D-glycerate. ATP + 3-Phospho-D-glycerate <=> ADP + 3-Phospho-D-glyceroyl phosphate (R01512, EC 2.7.2.3). Catalysed by phosphoglycerate kinase: AWC35_16125.
8) 3-Phospho-D-glycerate <=> 2-Phospho-D-glycerate. 2-Phospho-D-glycerate <=> 3-Phospho-D-glycerate (R01518, EC 5.4.2.11, 5.4.2.12). Catalysed by 2,3-bisphosphoglycerate-dependent phosphoglycerate mutase: gpmA (AWC35_05275); 2,3-bisphosphoglycerate-independent phosphoglycerate mutase: AWC35_12030; 2,3-bisphosphoglycerate-dependent phosphoglycerate mutase: AWC35_08875.
9) 2-Phospho-D-glycerate <=> Phosphoenolpyruvate. 2-Phospho-D-glycerate <=> Phosphoenolpyruvate + H2O (R00658, EC 4.2.1.11). Catalysed by enolase 1/2/3: eno (AWC35_08360).
10) Phosphoenolpyruvate => Pyruvate. ATP + Pyruvate <=> ADP + Phosphoenolpyruvate (R00200, EC 2.7.1.40). Catalysed by pyruvate kinase: AWC35_00415, AWC35_23115.

[Reaction sequence 3]
1) Acetyl-CoA + Oxaloacetate <=> Citrate. Citrate + CoA <=> Acetyl-CoA + H2O + Oxaloacetate (R00351, EC 2.3.3.1). Catalysed by citrate synthase: gltA (AWC35_05450).
2) Citrate => Isocitrate. Citrate <=> cis-Aconitate + H2O (R01325, EC 4.2.1.3). Catalysed by aconitate hydratase: AWC35_24385; aconitate hydratase 2 / 2-methylisocitrate dehydratase: AWC35_15880. Then: Isocitrate <=> cis-Aconitate + H2O (R01900, EC 4.2.1.3). Catalysed by aconitate hydratase: AWC35_24385; aconitate hydratase 2 / 2-methylisocitrate dehydratase: AWC35_15880. Alternatively: Citrate <=> Isocitrate (R01324, EC 4.2.1.3). Catalysed by aconitate hydratase: AWC35_24385; aconitate hydratase 2 / 2-methylisocitrate dehydratase: AWC35_15880.
3) Isocitrate => 2-Oxoglutarate. Isocitrate + NADP+ <=> Oxalosuccinate + NADPH + H+ (R01899, EC 1.1.1.42). Catalysed by isocitrate dehydrogenase: AWC35_00830. Then: Oxalosuccinate <=> 2-Oxoglutarate + CO2 (R00268, EC 1.1.1.42). Catalysed by isocitrate dehydrogenase: AWC35_00830. Alternatively: Isocitrate + NADP+ <=> 2-Oxoglutarate + CO2 + NADPH + H+ (R00267, EC 1.1.1.42). Catalysed by isocitrate dehydrogenase: AWC35_00830.
4) 2-Oxoglutarate + Enzyme N6-(lipoyl)lysine => [Dihydrolipoyllysine-residue succinyltransferase] S-succinyldihydrolipoyllysine. 2-Oxoglutarate + Thiamin diphosphate <=> 3-Carboxy-1-hydroxypropyl-ThPP + CO2 (R00621, EC 1.2.4.2). Catalysed by 2-oxoglutarate dehydrogenase E1 component: AWC35_05425, sucA (AWC35_19075). Then: 3-Carboxy-1-hydroxypropyl-ThPP + Enzyme N6-(lipoyl)lysine <=> [Dihydrolipoyllysine-residue succinyltransferase] S-succinyldihydrolipoyllysine + Thiamin diphosphate (R03316, EC 1.2.4.2). Catalysed by 2-oxoglutarate dehydrogenase E1 component: AWC35_05425, sucA. Alternatively: 2-Oxoglutarate + Enzyme N6-(lipoyl)lysine <=> [Dihydrolipoyllysine-residue succinyltransferase] S-succinyldihydrolipoyllysine + CO2 (R01700, EC 1.2.4.2). Catalysed by 2-oxoglutarate dehydrogenase E1 component: AWC35_05425, sucA.
5) [Dihydrolipoyllysine-residue succinyltransferase] S-succinyldihydrolipoyllysine => Succinyl-CoA + Enzyme N6-(dihydrolipoyl)lysine. Succinyl-CoA + Enzyme N6-(dihydrolipoyl)lysine <=> CoA + [Dihydrolipoyllysine-residue succinyltransferase] S-succinyldihydrolipoyllysine (R02570, EC 2.3.1.61). Catalysed by 2-oxoglutarate dehydrogenase E2 component (dihydrolipoamide succinyltransferase): AWC35_05420, AWC35_19080.
6) Enzyme N6-(dihydrolipoyl)lysine => Enzyme N6-(lipoyl)lysine. Enzyme N6-(dihydrolipoyl)lysine + NAD+ <=> Enzyme N6-(lipoyl)lysine + NADH + H+ (R07618, EC 1.8.1.4). Catalysed by dihydrolipoyl dehydrogenase: AWC35_15870, AWC35_19085.
7) Succinyl-CoA <=> Succinate. ATP + Succinate + CoA <=> ADP + Orthophosphate + Succinyl-CoA (R00405, EC 6.2.1.5). Catalysed by succinyl-CoA synthetase alpha subunit: AWC35_05410, AWC35_19095; succinyl-CoA synthetase beta subunit: sucC (AWC35_05415), AWC35_19090.
8) Succinate <=> Fumarate. Quinone + Succinate <=> Hydroquinone + Fumarate (R02164, EC 1.3.5.1). Catalysed by succinate dehydrogenase flavoprotein subunit: sdhA (AWC35_05435); succinate dehydrogenase iron-sulfur subunit: sdhB (AWC35_05430); succinate dehydrogenase cytochrome b subunit: AWC35_05445; succinate dehydrogenase membrane anchor subunit: sdhD (AWC35_05440); succinate dehydrogenase flavoprotein subunit: AWC35_13385; succinate dehydrogenase iron-sulfur subunit: AWC35_13380; succinate dehydrogenase subunit C: AWC35_13375; succinate dehydrogenase subunit D: AWC35_13370.
9) Fumarate <=> (S)-Malate. (S)-Malate <=> Fumarate + H2O (R01082, EC 4.2.1.2). Catalysed by fumarate hydratase, class I: AWC35_15075, AWC35_15845; fumarate hydratase, class II: fumC (AWC35_23440).
10) (S)-Malate <=> Oxaloacetate. (S)-Malate + NAD+ <=> Oxaloacetate + NADH + H+ (R00342, EC 1.1.1.37). Catalysed by malate dehydrogenase: AWC35_09270.

[Reaction sequence 4]
1) Acetyl-CoA + Oxaloacetate <=> Citrate. Reaction R00351 (gltA), as in step 1 of reaction sequence 3.
2) Citrate => cis-Aconitate. Reaction R01325 (AWC35_24385, AWC35_15880), as in step 2 of reaction sequence 3.
3) cis-Aconitate => Isocitrate. Reaction R01900 (AWC35_24385, AWC35_15880), as in step 2 of reaction sequence 3.
4) Isocitrate => Glyoxylate. Isocitrate <=> Succinate + Glyoxylate (R00479, EC 4.1.3.1). Catalysed by isocitrate/methylisocitrate lyase: AWC35_13405.
5) Acetyl-CoA + Glyoxylate <=> (S)-Malate. (S)-Malate + CoA <=> Acetyl-CoA + H2O + Glyoxylate (R00472, EC 2.3.3.9). Catalysed by malate synthase: AWC35_13400.
6) (S)-Malate <=> Oxaloacetate. Reaction R00342 (AWC35_09270), as in step 10 of reaction sequence 3.

[Reaction sequence 5]
1) beta-D-Glucose 6-phosphate => D-Glucono-1,5-lactone 6-phosphate. Reaction R02736 (AWC35_00405), as in step 1 of reaction sequence 1.
2) D-Glucono-1,5-lactone 6-phosphate => 6-Phospho-D-gluconate. Reaction R02035 (AWC35_05190, AWC35_14695), as in step 2 of reaction sequence 1.
3) 6-Phospho-D-gluconate => 2-Dehydro-3-deoxy-6-phospho-D-gluconate. 6-Phospho-D-gluconate <=> 2-Dehydro-3-deoxy-6-phospho-D-gluconate + H2O (R02036, EC 4.2.1.12). Catalysed by phosphogluconate dehydratase: AWC35_13420.
4) 2-Dehydro-3-deoxy-6-phospho-D-gluconate <=> D-Glyceraldehyde 3-phosphate + Pyruvate (R05605, EC 4.1.2.14). Catalysed by 2-dehydro-3-deoxyphosphogluconate aldolase / (4S)-4-hydroxy-2-oxoglutarate aldolase: AWC35_00400, AWC35_13415.

[Reaction sequence 6]
1) Glycine + Lipoylprotein <=> [Protein]-S8-aminomethyldihydrolipoyllysine + CO2 (R03425, EC 1.4.4.2). Catalysed by glycine cleavage system P protein (glycine dehydrogenase): AWC35_16215.
2) [Protein]-S8-aminomethyldihydrolipoyllysine + Tetrahydrofolate <=> Dihydrolipoylprotein + 5,10-Methylenetetrahydrofolate + Ammonia (R04125, EC 2.1.2.10). Catalysed by glycine cleavage system T protein (aminomethyltransferase): gcvT (AWC35_16205).
3) Dihydrolipoylprotein => Lipoylprotein. Dihydrolipoylprotein + NAD+ <=> Lipoylprotein + NADH + H+ (R03815, EC 1.8.1.4). Catalysed by dihydrolipoyl dehydrogenase: AWC35_15870, AWC35_19085.
4) From the substrate of step 2: Glycine + Tetrahydrofolate => Ammonia + 5,10-Methylenetetrahydrofolate. Glycine + Tetrahydrofolate + NAD+ <=> 5,10-Methylenetetrahydrofolate + Ammonia + CO2 + NADH + H+ (R01221, EC 1.4.1.27). Catalysed by glycine cleavage system P protein (glycine dehydrogenase): AWC35_16215; dihydrolipoyl dehydrogenase: AWC35_15870, AWC35_19085; glycine cleavage system T protein (aminomethyltransferase): gcvT; glycine cleavage system H protein: AWC35_16210.

[Reaction sequence 7]
1) 3-Phospho-D-glycerate => 3-Phosphonooxypyruvate. 3-Phospho-D-glycerate + NAD+ <=> 3-Phosphonooxypyruvate + NADH + H+ (R01513, EC 1.1.1.95). Catalysed by D-3-phosphoglycerate dehydrogenase / 2-oxoglutarate reductase: AWC35_02405, AWC35_06945, AWC35_14015, AWC35_14445, AWC35_16165, AWC35_21145.
2) 3-Phosphonooxypyruvate => O-Phospho-L-serine. O-Phospho-L-serine + 2-Oxoglutarate <=> 3-Phosphonooxypyruvate + L-Glutamate (R04173, EC 2.6.1.52). Catalysed by phosphoserine aminotransferase: AWC35_16425, AWC35_20170.
3) O-Phospho-L-serine => L-Serine. O-Phospho-L-serine + H2O <=> L-Serine + Orthophosphate (R00582, EC 3.1.3.3). Catalysed by phosphoserine phosphatase: serB (AWC35_08940).

[Reaction sequence 8]
1) Pyruvate + Thiamin diphosphate => 2-(alpha-Hydroxyethyl)thiamine diphosphate. Pyruvate + Thiamin diphosphate <=> 2-(alpha-Hydroxyethyl)thiamine diphosphate + CO2 (R00014, EC 1.2.4.1). Catalysed by pyruvate dehydrogenase E1 component: aceE (AWC35_15860).
2) 2-(alpha-Hydroxyethyl)thiamine diphosphate + Enzyme N6-(lipoyl)lysine <=> [Dihydrolipoyllysine-residue acetyltransferase] S-acetyldihydrolipoyllysine + Thiamin diphosphate (R03270, EC 1.2.4.1). Catalysed by pyruvate dehydrogenase E1 component: aceE.
3) [Dihydrolipoyllysine-residue acetyltransferase] S-acetyldihydrolipoyllysine => Acetyl-CoA + Enzyme N6-(dihydrolipoyl)lysine. Acetyl-CoA + Enzyme N6-(dihydrolipoyl)lysine <=> CoA + [Dihydrolipoyllysine-residue acetyltransferase] S-acetyldihydrolipoyllysine (R02569, EC 2.3.1.12). Catalysed by pyruvate dehydrogenase E2 component (dihydrolipoyllysine-residue acetyltransferase): AWC35_01295, aceF (AWC35_15865).
  Alternative to steps 1-3: Pyruvate => Acetyl-CoA. Pyruvate + CoA + NAD+ <=> Acetyl-CoA + CO2 + NADH + H+ (R00209, EC 1.2.1.104). Catalysed by pyruvate dehydrogenase E1 component: aceE; dihydrolipoyl dehydrogenase: AWC35_15870, AWC35_19085; pyruvate dehydrogenase E2 component (dihydrolipoyllysine-residue acetyltransferase): AWC35_01295, aceF. Alternatively: 2 Reduced ferredoxin + Acetyl-CoA + CO2 + 2 H+ <=> 2 Oxidized ferredoxin + Pyruvate + CoA (R01196, EC 1.2.7.1). Catalysed by pyruvate-ferredoxin/flavodoxin oxidoreductase: AWC35_24190. Alternatively: Pyruvate + CoA + Oxidized flavodoxin <=> Acetyl-CoA + CO2 + Reduced flavodoxin (R10866, EC 1.2.8.1). Catalysed by pyruvate-ferredoxin/flavodoxin oxidoreductase: AWC35_24190.
4) Enzyme N6-(dihydrolipoyl)lysine => Enzyme N6-(lipoyl)lysine. Reaction R07618 (AWC35_15870, AWC35_19085), as in step 6 of reaction sequence 3.

[Reaction sequence 9]
1) L-Serine => O-Acetyl-L-serine. L-Serine + Acetyl-CoA <=> O-Acetyl-L-serine + CoA (R00586, EC 2.3.1.30). Catalysed by serine O-acetyltransferase: AWC35_07100, cysE (AWC35_12055).
2) O-Acetyl-L-serine + Hydrogen sulfide => L-Cysteine. O-Acetyl-L-serine + Hydrogen sulfide <=> L-Cysteine + Acetate (R00897, EC 2.5.1.47). Catalysed by cysteine synthase: AWC35_06335, AWC35_18875.

[Reaction sequence 10]
1) Acetyl-CoA <=> Acetyl phosphate. Acetyl-CoA + Orthophosphate <=> CoA + Acetyl phosphate (R00230, EC 2.3.1.8). Catalysed by phosphate acetyltransferase: AWC35_19695; putative phosphotransacetylase: AWC35_20610.
2) Acetyl phosphate <=> Acetate. ATP + Acetate <=> ADP + Acetyl phosphate (R00315, EC 2.7.2.1). Catalysed by acetate kinase: AWC35_19700.

[Reaction sequence 11 (genes listed for only part of it)]
1) CO2 + D-Ribulose 1,5-bisphosphate => 3-Phospho-D-glycerate. Reaction R00024. No gene is listed for this step.
2) 3-Phospho-D-glycerate <=> 3-Phospho-D-glyceroyl phosphate. Reaction R01512 (AWC35_16125), as in step 7 of reaction sequence 2.
3) 3-Phospho-D-glyceroyl phosphate <=> D-Glyceraldehyde 3-phosphate. Reaction R01061 (AWC35_00150), as in step 6 of reaction sequence 2.
4) D-Glyceraldehyde 3-phosphate <=> Glycerone phosphate. Reaction R01015 (AWC35_12100), as in step 5 of reaction sequence 2.
5) D-Glyceraldehyde 3-phosphate + Glycerone phosphate <=> D-Fructose 1,6-bisphosphate. Reaction R01068 (AWC35_01840, AWC35_14490, AWC35_14495, AWC35_14635, AWC35_16130, AWC35_18325), as in step 4 of reaction sequence 2.
6) D-Fructose 1,6-bisphosphate => D-Fructose 6-phosphate. D-Fructose 1,6-bisphosphate + H2O <=> D-Fructose 6-phosphate + Orthophosphate (R00762, EC 3.1.3.11). Catalysed by fructose-1,6-bisphosphatase II: AWC35_12120; fructose-1,6-bisphosphatase I: AWC35_09290.
7) D-Fructose 6-phosphate + D-Glyceraldehyde 3-phosphate <=> D-Erythrose 4-phosphate + D-Xylulose 5-phosphate. Reaction R01067 (AWC35_02100, AWC35_02105, AWC35_16100, AWC35_18660, AWC35_18705, AWC35_19685, AWC35_19690), as in step 8 of reaction sequence 1.
8) D-Erythrose 4-phosphate + Glycerone phosphate => Sedoheptulose 1,7-bisphosphate. Sedoheptulose 1,7-bisphosphate <=> Glycerone phosphate + D-Erythrose 4-phosphate (R01829, EC 4.1.2.13). Catalysed by fructose-bisphosphate aldolase, class II: AWC35_01840, AWC35_14490, AWC35_14495, AWC35_14635, AWC35_16130; fructose-bisphosphate aldolase, class I: AWC35_18325.
9) From the product of step 7: D-Erythrose 4-phosphate + D-Fructose 6-phosphate <=> Sedoheptulose 7-phosphate + D-Glyceraldehyde 3-phosphate. Reaction R08575 (AWC35_08825, AWC35_12625, AWC35_18665, AWC35_18710), as in step 7 of reaction sequence 1.
10) From the product of step 8: Sedoheptulose 1,7-bisphosphate => Sedoheptulose 7-phosphate. Reaction R01845. No gene is listed for this step.
11) Sedoheptulose 7-phosphate + D-Glyceraldehyde 3-phosphate <=> D-Ribose 5-phosphate + D-Xylulose 5-phosphate. Reaction R01641 (AWC35_02100, AWC35_02105, AWC35_16100, AWC35_18660, AWC35_18705, AWC35_19685, AWC35_19690), as in step 6 of reaction sequence 1.
12) D-Ribose 5-phosphate <=> D-Ribulose 5-phosphate. Reaction R01056 (AWC35_16160, AWC35_06880, AWC35_18670), as in step 5 of reaction sequence 1.
13) From the product of step 11: D-Xylulose 5-phosphate <=> D-Ribulose 5-phosphate. Reaction R01529 (AWC35_12855), as in step 4 of reaction sequence 1.
14) D-Ribulose 5-phosphate => D-Ribulose 1,5-bisphosphate. ATP + D-Ribulose 5-phosphate <=> ADP + D-Ribulose 1,5-bisphosphate (R01523, EC 2.7.1.19). Catalysed by phosphoribulokinase: AWC35_12940.

[Reaction sequence 12 (genes listed for only part of it)]
1) Acetyl-CoA <=> Pyruvate. Reaction R01196 (AWC35_24190), as in the alternative to steps 1-3 of reaction sequence 8. Alternatively: Reaction R10866 (AWC35_24190), as in the alternative to steps 1-3 of reaction sequence 8.
2) Pyruvate => Phosphoenolpyruvate. ATP + Pyruvate + H2O <=> AMP + Phosphoenolpyruvate + Orthophosphate (R00199, EC 2.7.9.2). Catalysed by pyruvate, water dikinase: AWC35_23045.
3) Phosphoenolpyruvate => Oxaloacetate. Orthophosphate + Oxaloacetate <=> H2O + Phosphoenolpyruvate + CO2 (R00345, EC 4.1.1.31). Catalysed by phosphoenolpyruvate carboxylase: AWC35_12210.
4) Oxaloacetate <=> (S)-Malate. Reaction R00342 (AWC35_09270), as in step 10 of reaction sequence 3.
5) (S)-Malate <=> Fumarate. Reaction R01082 (AWC35_15075, AWC35_15845, fumC), as in step 9 of reaction sequence 3.
6) Fumarate <=> Succinate. Reaction R02164 (sdhA, sdhB, AWC35_05445, sdhD, AWC35_13385, AWC35_13380, AWC35_13375, AWC35_13370), as in step 8 of reaction sequence 3.
7) Succinate <=> Succinyl-CoA. Reaction R00405 (AWC35_05410, AWC35_19095, sucC, AWC35_19090), as in step 7 of reaction sequence 3.
8) Succinyl-CoA <=> 2-Oxoglutarate. Reaction R01197. No gene is listed for this step.
9) 2-Oxoglutarate <=> Isocitrate. Reaction R00267 (AWC35_00830), as in step 3 of reaction sequence 3.
10) Isocitrate => cis-Aconitate. Reaction R01900 (AWC35_24385, AWC35_15880), as in step 2 of reaction sequence 3.
11) cis-Aconitate => Citrate. Reaction R01325 (AWC35_24385, AWC35_15880), as in step 2 of reaction sequence 3.
12) Citrate => (3S)-Citryl-CoA. Reaction R01322. No gene is listed for this step.
13) (3S)-Citryl-CoA => Oxaloacetate + Acetyl-CoA. Reaction R00354. No gene is listed for this step.

[Reaction sequence 13 (genes listed for only part of it)]
1) Glycine => L-Serine. 5,10-Methylenetetrahydrofolate + Glycine + H2O <=> Tetrahydrofolate + L-Serine (R00945, EC 2.1.2.1). Catalysed by glycine hydroxymethyltransferase: glyA (AWC35_03385), AWC35_17580.
2) L-Serine => Hydroxypyruvate. Reaction R00588. No gene is listed for this step.
3) Hydroxypyruvate => D-Glycerate. D-Glycerate + NAD+ <=> Hydroxypyruvate + NADH + H+ (R01388, EC 1.1.1.29). Catalysed by glycerate dehydrogenase: AWC35_20700.
4) D-Glycerate => 2-Phospho-D-glycerate. Reaction R08572. No gene is listed for this step.
5) 2-Phospho-D-glycerate <=> Phosphoenolpyruvate. Reaction R00658 (eno), as in step 9 of reaction sequence 2.
6) Phosphoenolpyruvate => Oxaloacetate. Reaction R00345 (AWC35_12210), as in step 3 of reaction sequence 12.
7) Oxaloacetate <=> (S)-Malate. Reaction R00342 (AWC35_09270), as in step 10 of reaction sequence 3.
8) (S)-Malate => L-Malyl-CoA. Reaction R01256. No gene is listed for this step.
9) L-Malyl-CoA <=> Glyoxylate. Reaction R00473. No gene is listed for this step.
10) Glyoxylate => Glycine. Reaction R00588. No gene is listed for this step.

[Further reactions]
  Acetyl-CoA => Malonyl-CoA. ATP + Acetyl-CoA + HCO3- <=> ADP + Orthophosphate + Malonyl-CoA (R00742, EC 6.4.1.2). Catalysed by acetyl-CoA carboxylase, biotin carboxylase subunit: AWC35_13895; acetyl-CoA carboxylase carboxyl transferase subunit alpha: AWC35_16870; acetyl-CoA carboxylase carboxyl transferase subunit beta: AWC35_19590; acetyl-CoA carboxylase biotin carboxyl carrier protein: AWC35_13900, AWC35_23675.
  3-Hydroxypropionyl-CoA => Propenoyl-CoA. 3-Hydroxypropionyl-CoA <=> Propenoyl-CoA + H2O (R03045, EC 4.2.1.17). Catalysed by 3-hydroxyacyl-CoA dehydrogenase / enoyl-CoA hydratase / 3-hydroxybutyryl-CoA epimerase: fadJ (AWC35_19465); 3-hydroxyacyl-CoA dehydrogenase / enoyl-CoA hydratase / 3-hydroxybutyryl-CoA epimerase / enoyl-CoA isomerase: fadB (AWC35_10225).
  Crotonoyl-CoA <=> (S)-3-Hydroxybutanoyl-CoA. (S)-3-Hydroxybutanoyl-CoA <=> Crotonoyl-CoA + H2O (R03026, EC 4.2.1.17). Catalysed by 3-hydroxyacyl-CoA dehydrogenase / enoyl-CoA hydratase / 3-hydroxybutyryl-CoA epimerase: fadJ; 3-hydroxyacyl-CoA dehydrogenase / enoyl-CoA hydratase / 3-hydroxybutyryl-CoA epimerase / enoyl-CoA isomerase: fadB.
  (S)-3-Hydroxybutanoyl-CoA <=> Acetoacetyl-CoA. (S)-3-Hydroxybutanoyl-CoA + NAD+ <=> Acetoacetyl-CoA + NADH + H+ (R01975, EC 1.1.1.35). Catalysed by 3-hydroxyacyl-CoA dehydrogenase / enoyl-CoA hydratase / 3-hydroxybutyryl-CoA epimerase: fadJ; 3-hydroxyacyl-CoA dehydrogenase / enoyl-CoA hydratase / 3-hydroxybutyryl-CoA epimerase / enoyl-CoA isomerase: fadB.
  Acetoacetyl-CoA <=> Acetyl-CoA. 2 Acetyl-CoA <=> CoA + Acetoacetyl-CoA (R00238, EC 2.3.1.9). Catalysed by acetyl-CoA C-acetyltransferase: AWC35_09670, AWC35_17985.
  Hydrogen peroxide => Oxygen. 2 Hydrogen peroxide <=> Oxygen + 2 H2O (R00009, EC 1.11.1.6). Catalysed by catalase: AWC35_19860.
  (S)-Malate <=> Pyruvate. (S)-Malate + NAD+ <=> Pyruvate + CO2 + NADH + H+ (R00214, EC 1.1.1.38). Catalysed by malate dehydrogenase (oxaloacetate-decarboxylating): AWC35_04390, AWC35_14300.
  Acetate => Acetyl-CoA. ATP + Acetate + CoA <=> AMP + Diphosphate + Acetyl-CoA (R00235, EC 6.2.1.1). Catalysed by acetyl-CoA synthetase: AWC35_09740.
  10-Formyltetrahydrofolate => 5,10-Methenyltetrahydrofolate. 5,10-Methenyltetrahydrofolate + H2O <=> 10-Formyltetrahydrofolate + H+ (R01655, EC 3.5.4.9). Catalysed by methylenetetrahydrofolate dehydrogenase (NADP+) / methenyltetrahydrofolate cyclohydrolase: AWC35_06055.
  5,10-Methenyltetrahydrofolate => 5,10-Methylenetetrahydrofolate. 5,10-Methylenetetrahydrofolate + NADP+ <=> 5,10-Methenyltetrahydrofolate + NADPH (R01220, EC 1.5.1.5). Catalysed by methylenetetrahydrofolate dehydrogenase (NADP+) / methenyltetrahydrofolate cyclohydrolase: AWC35_06055.
  5,10-Methylenetetrahydrofolate => 5-Methyltetrahydrofolate. 5-Methyltetrahydrofolate + NAD+ <=> 5,10-Methylenetetrahydrofolate + NADH + H+ (R07168, EC 1.5.1.54). Catalysed by methylenetetrahydrofolate reductase (NADH): metF (AWC35_12195).
  3-Oxopropanoate => Acetyl-CoA. 3-Oxopropanoate + CoA + NAD+ <=> Acetyl-CoA + CO2 + NADH + H+ (R00705, EC 1.2.1.18, 1.2.1.27). Catalysed by malonate-semialdehyde dehydrogenase (acetylating) / methylmalonate-semialdehyde dehydrogenase: AWC35_02255, AWC35_19230.
  3-Oxopropanoate => Acetyl-CoA. 3-Oxopropanoate + CoA + NADP+ <=> Acetyl-CoA + CO2 + NADPH + H+ (R00706, EC 1.2.1.18). Catalysed by malonate-semialdehyde dehydrogenase (acetylating) / methylmalonate-semialdehyde dehydrogenase: AWC35_02255, AWC35_19230.
  2-Dehydro-3-deoxy-D-gluconate => 2-Dehydro-3-deoxy-6-phospho-D-gluconate. ATP + 2-Dehydro-3-deoxy-D-gluconate <=> ADP + 2-Dehydro-3-deoxy-6-phospho-D-gluconate (R01541, EC 2.7.1.45). Catalysed by 2-dehydro-3-deoxygluconokinase: AWC35_11275, AWC35_12380.
  Oxaloacetate => Phosphoenolpyruvate. ATP + Oxaloacetate <=> ADP + Phosphoenolpyruvate + CO2 (R00341, EC 4.1.1.49). Catalysed by phosphoenolpyruvate carboxykinase (ATP): AWC35_12775.
  (S)-Malate <=> Pyruvate + CO2. (S)-Malate + NADP+ <=> Pyruvate + CO2 + NADPH + H+ (R00216, EC 1.1.1.40). Catalysed by malate dehydrogenase (oxaloacetate-decarboxylating)(NADP+): AWC35_18720.
  D-Ribose 5-phosphate <=> 5-Phospho-alpha-D-ribose 1-diphosphate. ATP + D-Ribose 5-phosphate <=> AMP + 5-Phospho-alpha-D-ribose 1-diphosphate (R01049, EC 2.7.6.1). Catalysed by ribose-phosphate pyrophosphokinase: AWC35_00675, AWC35_13035.
  (Z)-But-2-ene-1,2,3-tricarboxylate <=> (2S,3R)-3-Hydroxybutane-1,2,3-tricarboxylate. (2S,3R)-3-Hydroxybutane-1,2,3-tricarboxylate <=> (Z)-But-2-ene-1,2,3-tricarboxylate + H2O (R04425, EC 4.2.1.99). Catalysed by aconitate hydratase 2 / 2-methylisocitrate dehydratase: AWC35_15880; aconitate hydratase A / 2-methylisocitrate dehydratase: AWC35_24385.
  Crotonoyl-CoA => Butanoyl-CoA. Butanoyl-CoA + NAD+ <=> Crotonoyl-CoA + NADH + H+ (R01171, EC 1.3.1.44). Catalysed by enoyl-[acyl-carrier protein] reductase / trans-2-enoyl-CoA reductase (NAD+): AWC35_24085.
  2-Oxoglutarate => Succinyl-CoA. 2-Oxoglutarate + CoA + NAD+ <=> Succinyl-CoA + CO2 + NADH + H+ (R08549, EC 1.2.1.105). Catalysed by 2-oxoglutarate dehydrogenase E1 component: AWC35_05425, sucA; dihydrolipoyl dehydrogenase: AWC35_15870, AWC35_19085; 2-oxoglutarate dehydrogenase E2 component (dihydrolipoamide succinyltransferase): AWC35_05420, AWC35_19080.
  alpha-D-Glucose 6-phosphate <=> beta-D-Fructose 6-phosphate (R02740, EC 5.3.1.9). Catalysed by glucose-6-phosphate isomerase: pgi.
  L-Serine => Ammonia + Pyruvate. L-Serine <=> Pyruvate + Ammonia (R00220, EC 4.3.1.17, 4.3.1.19). Catalysed by L-serine dehydratase: AWC35_22415; threonine dehydratase: AWC35_11330, AWC35_12355.
  Formate => CO2. Formate + NAD+ <=> H+ + CO2 + NADH (R00519, EC 1.17.1.9). Catalysed by formate dehydrogenase: AWC35_20595.
  D-Gluconic acid => 6-Phospho-D-gluconate. ATP + D-Gluconic acid <=> ADP + 6-Phospho-D-gluconate (R01737, EC 2.7.1.12). Catalysed by gluconokinase: idnK (AWC35_07345), idnK (AWC35_12590), gntK (AWC35_13430).
  Formaldehyde => Formate. S-Formylglutathione + H2O <=> Formate + Glutathione (R00527, EC 3.1.2.12). Catalysed by S-formylglutathione hydrolase: AWC35_04470.
  Formaldehyde => Formate. S-(Hydroxymethyl)glutathione + NAD+ <=> S-Formylglutathione + NADH + H+ (R06983, EC 1.1.1.284). Catalysed by S-(hydroxymethyl)glutathione dehydrogenase / alcohol dehydrogenase: AWC35_04465.

Name of this pathway: Carbon metabolism - Gibbsiella quercinecans
KEGG pathway gqu01200
Class: Pathway map

Carbon metabolism is the most basic aspect of life. This map presents an overall view of central carbon metabolism, where the number of carbons is shown for each compound denoted by a circle, excluding a cofactor (CoA, CoM, THF, or THMPT) that is replaced by an asterisk. The map contains carbon utilization pathways of glycolysis (map00010), pentose phosphate pathway (map00030), and citrate cycle (map00020), and six known carbon fixation pathways (map00710 and map00720) as well as some pathways of methane metabolism (map00680). The six carbon fixation pathways are: (1) reductive pentose phosphate cycle (Calvin cycle) in plants and cyanobacteria that perform oxygenic photosynthesis, (2) reductive citrate cycle in photosynthetic green sulfur bacteria and some chemolithoautotrophs, (3) 3-hydroxypropionate bi-cycle in photosynthetic green nonsulfur bacteria, two variants of 4-hydroxybutyrate pathways in Crenarchaeota called (4) hydroxypropionate-hydroxybutyrate cycle and (5) dicarboxylate-hydroxybutyrate cycle, and (6) reductive acetyl-CoA pathway in methanogenic bacteria.

[Modules complete in this genome]
  Serine biosynthesis, glycerate-3P => serine (M00020)
  Cysteine biosynthesis, serine => cysteine (M00021)
  Citrate cycle, first carbon oxidation, oxaloacetate => 2-oxoglutarate (M00010)
  Citrate cycle, second carbon oxidation, 2-oxoglutarate => oxaloacetate (M00011)
  Glyoxylate cycle (M00012)
  Glycolysis, core module involving three-carbon compounds (M00002)
  Pentose phosphate pathway (Pentose phosphate cycle) (M00004)
  PRPP biosynthesis, ribose-5P => PRPP (M00005)
  Pentose phosphate pathway, oxidative phase, glucose-6P => ribulose-5P (M00006)
  Glycolysis (Embden-Meyerhof pathway), glucose => pyruvate (M00001)
  Pentose phosphate pathway, non-oxidative phase, fructose-6P => ribose-5P (M00007)
  Entner-Doudoroff pathway, glucose-6P => glyceraldehyde-3P + pyruvate (M00008)
  Citrate cycle (TCA cycle, Krebs cycle) (M00009)
  Glycine cleavage system (M00621)
  Phosphate acetyltransferase-acetate kinase pathway, acetyl-CoA => acetate (M00579)
  CAM (Crassulacean acid metabolism), dark (M00168)
  Pyruvate oxidation, pyruvate => acetyl-CoA (M00307)
